Path2Models BMID000000142723: Cysteine and methionine metabolism
Organism: Candidatus Carsonella ruddii HT isolate Thao2000
8 reactions and 4 genes.
The model assigns no subsystems; reactions are grouped by the KEGG pathway of their KEGG reaction, so a group may be only a fragment of its pathway. Arrows are two-way because the pipeline did not curate directions.

- ATP + L-aspartate(1-) ⇌ 4-phosphonato-L-aspartic acid(2-) + ADP in the intracellular. ATP:L-aspartate 4-phosphotransferase (EC 2.7.2.4), encoded by A355_0132.
- H(+) + 4-phosphonato-L-aspartic acid(2-) + NADPH ⇌ L-aspartate 4-semialdehyde + NADP(+) + phosphate in the intracellular. L-Aspartate-4-semialdehyde:NADP+ oxidoreductase (phosphorylating) (EC 1.2.1.11), encoded by A355_099.
- H(+) + NADH(2-) + L-aspartate 4-semialdehyde ⇌ L-homoserine zwitterion + NAD(+) in the intracellular. L-Homoserine:NAD+ oxidoreductase (EC 1.1.1.3), encoded by A355_0148.
- H(+) + L-aspartate 4-semialdehyde + NADPH ⇌ L-homoserine zwitterion + NADP(+) in the intracellular. L-homoserine:NADP+ oxidoreductase (EC 1.1.1.3), encoded by A355_0148.
- homocysteine zwitterion + 5-methyltetrahydropteroyltri-L-glutamate(4-) ⇌ tetrahydropteroyltri-L-glutamate(4-) + L-methionine zwitterion in the intracellular. 5-Methyltetrahydropteroyltri-L-glutamate:L-homocysteine S-methyltransferase (EC 2.1.1.14), encoded by A355_025.
- H(+) + S-adenosyl-L-homocysteine + L-methionine zwitterion ⇌ homocysteine zwitterion + S-adenosyl-L-methionine in the intracellular. S-Adenosyl-L-methionine:L-homocysteine S-methyltransferase (EC 2.1.1.-, 2.1.1.10), encoded by A355_025.
- L-methionine zwitterion + (6S)-5,6,7,8-tetrahydrofolate ⇌ homocysteine zwitterion + 5-methyltetrahydrofolate(2-) in the intracellular. 5-Methyltetrahydrofolate:L-homocysteine S-methyltransferase (EC 2.1.1.13, 2.1.1.14), encoded by A355_025.
- homocysteine zwitterion + betaine ⇌ N,N-dimethylglycine zwitterion + L-methionine zwitterion in the intracellular. Trimethylaminoacetate:L-homosysteine S-methyltransferase (EC 2.1.1.5), encoded by A355_025.

Genes: A355_0132, A355_099, A355_0148, A355_025